Cardiolipin Biosynthesis CL(18:4(6Z,9Z,12Z,15Z)/20:4(5Z,8Z,11Z,14Z)/22:6(4Z,7Z,10Z,13Z,16Z,19Z)/20:4(5Z,8Z,11Z,14Z)) (SMP0660812)

Organism: Rattus norvegicus
Category: Metabolite Pathway / Metabolic

Summary
Cardiolipin (CL) is an important component of the inner mitochondrial membrane where it constitutes about 20% of the total lipid composition. It is essential for the optimal function of numerous enzymes that are involved in mitochondrial energy metabolism (Wikipedia). Cardiolipin biosynthesis occurs mainly in the mitochondria, but there also exists an alternative synthesis route for CDP-diacylglycerol that takes place in the endoplasmic reticulum. This second route may supplement this pathway. All membrane-localized enzymes are coloured dark green in the image. First, dihydroxyacetone phosphate (or glycerone phosphate) from glycolysis is used by the cytosolic enzyme glycerol-3-phosphate dehydrogenase [NAD(+)] to synthesize sn-glycerol 3-phosphate. Second, the mitochondrial outer membrane enzyme glycerol-3-phosphate acyltransferase esterifies an acyl-group to the sn-1 position of sn-glycerol 3-phosphate to form 1-acyl-sn-glycerol 3-phosphate (lysophosphatidic acid or LPA). Third, the enzyme 1-acyl-sn-glycerol-3-phosphate acyltransferase converts LPA into phosphatidic acid (PA or 1,2-diacyl-sn-glycerol 3-phosphate) by esterifying an acyl-group to the sn-2 position of the glycerol backbone. PA is then transferred to the inner mitochondrial membrane to continue cardiolipin synthesis. Fourth, magnesium-dependent phosphatidate cytidylyltransferase catalyzes the conversion of PA into CDP-diacylglycerol. Fifth, CDP-diacylglycerol--glycerol-3-phosphate 3-phosphatidyltransferase synthesizes phosphatidylglycerophosphate (PGP). Sixth, phosphatidylglycerophosphatase and protein-tyrosine phosphatase dephosphorylates PGP to form phosphatidylglycerol (PG). Last, cardiolipin synthase catalyzes the synthesis of cardiolipin by transferring a phosphatidyl group from a second CDP-diacylglycerol to PG. It requires a divalent metal cation cofactor.

References
PMID 15057822, PMID 22673903, PMID 15489334, PMID 15632090